# Cardiolipin Biosynthesis CL(i-12:0/a-17:0/19:0/i-20:0) (SMP0367066)

Organism: Homo sapiens
Category: Metabolite Pathway / Metabolic

## Summary
Cardiolipin (CL) is an important component of the inner mitochondrial membrane where it constitutes about 20% of the total lipid composition. It is essential for the optimal function of numerous enzymes that are involved in mitochondrial energy metabolism (Wikipedia). Cardiolipin biosynthesis occurs mainly in the mitochondria, but there also exists an alternative synthesis route for CDP-diacylglycerol that takes place in the endoplasmic reticulum. This second route may supplement this pathway. All membrane-localized enzymes are coloured dark green in the image. First, dihydroxyacetone phosphate (or glycerone phosphate) from glycolysis is used by the cytosolic enzyme glycerol-3-phosphate dehydrogenase [NAD(+)] to synthesize sn-glycerol 3-phosphate. Second, the mitochondrial outer membrane enzyme glycerol-3-phosphate acyltransferase esterifies an acyl-group to the sn-1 position of sn-glycerol 3-phosphate to form 1-acyl-sn-glycerol 3-phosphate (lysophosphatidic acid or LPA). Third, the enzyme 1-acyl-sn-glycerol-3-phosphate acyltransferase converts LPA into phosphatidic acid (PA or 1,2-diacyl-sn-glycerol 3-phosphate) by esterifying an acyl-group to the sn-2 position of the glycerol backbone. PA is then transferred to the inner mitochondrial membrane to continue cardiolipin synthesis. Fourth, magnesium-dependent phosphatidate cytidylyltransferase catalyzes the conversion of PA into CDP-diacylglycerol. Fifth, CDP-diacylglycerol--glycerol-3-phosphate 3-phosphatidyltransferase synthesizes phosphatidylglycerophosphate (PGP). Sixth, phosphatidylglycerophosphatase and protein-tyrosine phosphatase dephosphorylates PGP to form phosphatidylglycerol (PG). Last, cardiolipin synthase catalyzes the synthesis of cardiolipin by transferring a phosphatidyl group from a second CDP-diacylglycerol to PG. It requires a divalent metal cation cofactor.

## Reactions among these elements
1. Dihydroxyacetone phosphate + NADH => Glycerol 3-phosphate + NAD; enzyme: Glycerol-3-phosphate dehydrogenase [NAD(+)], cytoplasmic (GPD1)
2. Isododecanoyl-CoA + Glycerol 3-phosphate => Coenzyme A + LysoPA(i-12:0/0:0); enzyme: Glycerol-3-phosphate acyltransferase (GPAM)
3. LysoPA(i-12:0/0:0) + Anteisoheptadecanoyl-CoA => PA(i-12:0/a-17:0) + Coenzyme A; enzyme: 1-Acyl-sn-glycerol-3-phosphate acyltransferase epsilon (AGPAT5)
4. Cytidine triphosphate + PA(i-12:0/a-17:0) => Pyrophosphate + CDP-DG(i-12:0/a-17:0); enzyme: Phosphatidate cytidylyltransferase 2 (CDS2)
5. CDP-DG(i-12:0/a-17:0) + Glycerol 3-phosphate => PGP(i-12:0/a-17:0) + Cytidine monophosphate; enzyme: CDP-diacylglycerol--glycerol-3-phosphate 3-phosphatidyltransferase, mitochondrial (PGS1)

## Proteins
Glycerol-3-phosphate dehydrogenase [NAD(+)], cytoplasmic (GPD1, P21695); 1-Acyl-sn-glycerol-3-phosphate acyltransferase epsilon (AGPAT5, Q9NUQ2); Phosphatidate cytidylyltransferase 2 (CDS2, O95674); CDP-diacylglycerol--glycerol-3-phosphate 3-phosphatidyltransferase, mitochondrial (PGS1, Q32NB8); Phosphatidylglycerophosphatase and protein-tyrosine phosphatase 1 (PTPMT1, Q8WUK0); Cardiolipin synthase (CRLS1, Q9UJA2); Glycerol-3-phosphate acyltransferase

## Genes in the diagram
GPAM

## Metabolites
Anteisoheptadecanoyl-CoA; CDP-DG(i-12:0/a-17:0); Coenzyme A; Cytidine monophosphate; Cytidine triphosphate; Dihydroxyacetone phosphate; Glycerol 3-phosphate; Hydrogen Ion; Isododecanoyl-CoA; LysoPA(i-12:0/0:0); NAD; NADH; PA(i-12:0/a-17:0); PG(16:0/16:0); PGP(i-12:0/a-17:0); Phosphate; Pyrophosphate; Water

## References
PMID 16678169, PMID 21173190, PMID 22409430, PMID 18238778, PMID 16460752, PMID 24549054, PMID 7772607, PMID 14702039, PMID 17974005